Gut microbiome atlas model msp_0268: Nitrotoluene degradation
Organism: Blautia sp. N6H1-15 (metagenomic species pangenome msp_0268)
3 reactions.
The model file names no subsystems; reactions are grouped by the subsystem or pathway that their identifiers have in BiGG, VMH, KEGG or MetaCyc, so a group may be only a fragment of its pathway.

reaction | equation | compartment | EC | gene rule | PMID
rxn07804 | 2 NADPH + 2 H+ + Trinitrotoluene => H2O + 2 NADP + 4-Hydroxylamino-2,6-dinitrotoluene | cytosol | 1.-.-.- | - | -
rxn07807 | 2 NADH + 2 H+ + Trinitrotoluene => H2O + 2 NAD + 4-Hydroxylamino-2,6-dinitrotoluene | cytosol | 1.-.-.- | - | -
rxn07832 | 2 NADH + 2 H+ + Trinitrotoluene <=> H2O + 2 NAD + 2-Hydroxylamino-4,6-dinitrotoluene | cytosol | 1.-.-.- | - | -